Pathway: Biosynthesis of amino acids - Nitrosotalea devaniterrae
KEGG pathway ndv01230
Organism: Nitrosotalea devaniterrae (Prokaryotes > Archaea > Nitrososphaerota > Nitrosotalea)
Genes are placed on KEGG's reference pathway by orthology. The organism may not use every step.
Class: Pathway map

This map presents a modular architecture of the biosynthesis pathways of twenty amino acids, which may be viewed as consisting of the core part and its extensions. The core part is the KEGG module for conversion of three-carbon compounds from glyceraldehyde-3P to pyruvate, together with the pathways around serine and glycine. This KEGG module is the most conserved one in the KEGG MODULE database and is found in almost all the completely sequenced genomes. The extensions are the pathways containing the reaction modules RM001, RM033, RM032, and RM002 for biosynthesis of branched-chain amino acids (left) and basic amino acids (bottom), and the pathways for biosynthesis of histidine and aromatic amino acids (top right). It is interesting to note that the so-called essential amino acids that cannot be synthesized in human and other organisms generally appear in these extensions. Furthermore, the bottom extension of basic amino acids appears to be most divergent containing multiple pathways for lysine biosynthesis and multiple gene sets for arginine biosynthesis.

## Valine/isoleucine biosynthesis, pyruvate => valine / 2-oxobutanoate => isoleucine (module M00019, complete in this genome)
(1) Pyruvate => (S)-2-Acetolactate. (S)-2-Acetolactate + CO2 <=> 2 Pyruvate (R00226, EC 2.2.1.6). Catalysed by acetolactate synthase I/II/III large subunit: ilvB (NDEV_1171); acetolactate synthase I/III small subunit: ilvH (NDEV_1172).
(2) (S)-2-Acetolactate <=> 3-Hydroxy-3-methyl-2-oxobutanoic acid (R05071, EC 1.1.1.86). Catalysed by ketol-acid reductoisomerase: ilvC (NDEV_0820).
(3) 3-Hydroxy-3-methyl-2-oxobutanoic acid => (R)-2,3-Dihydroxy-3-methylbutanoate. (R)-2,3-Dihydroxy-3-methylbutanoate + NADP+ <=> 3-Hydroxy-3-methyl-2-oxobutanoic acid + NADPH + H+ (R04440, EC 1.1.1.86). Catalysed by ketol-acid reductoisomerase: ilvC.
Alternative to steps 2-3: (S)-2-Acetolactate => (R)-2,3-Dihydroxy-3-methylbutanoate. (R)-2,3-Dihydroxy-3-methylbutanoate + NADP+ <=> (S)-2-Acetolactate + NADPH + H+ (R04439, EC 1.1.1.86). Catalysed by ketol-acid reductoisomerase: ilvC.
(4) (R)-2,3-Dihydroxy-3-methylbutanoate => 3-Methyl-2-oxobutanoic acid. (R)-2,3-Dihydroxy-3-methylbutanoate <=> 3-Methyl-2-oxobutanoic acid + H2O (R04441, EC 4.2.1.9). Catalysed by dihydroxy-acid dehydratase: ilvD (NDEV_1126).
(5) 3-Methyl-2-oxobutanoic acid <=> L-Valine. L-Valine + 2-Oxoglutarate <=> 3-Methyl-2-oxobutanoic acid + L-Glutamate (R01214, EC 2.6.1.42). Catalysed by branched-chain amino acid aminotransferase: ilvE (NDEV_0170), ilvE (NDEV_1853).
(6) New starting compound: 2-Oxobutanoate => (S)-2-Aceto-2-hydroxybutanoate. Pyruvate + 2-Oxobutanoate <=> (S)-2-Aceto-2-hydroxybutanoate + CO2 (R08648, EC 2.2.1.6). Catalysed by acetolactate synthase I/II/III large subunit: ilvB; acetolactate synthase I/III small subunit: ilvH.
(7) (S)-2-Aceto-2-hydroxybutanoate <=> (R)-3-Hydroxy-3-methyl-2-oxopentanoate (R05069, EC 1.1.1.86). Catalysed by ketol-acid reductoisomerase: ilvC.
(8) (R)-3-Hydroxy-3-methyl-2-oxopentanoate => (R)-2,3-Dihydroxy-3-methylpentanoate. (R)-2,3-Dihydroxy-3-methylpentanoate + NADP+ <=> (R)-3-Hydroxy-3-methyl-2-oxopentanoate + NADPH + H+ (R05068, EC 1.1.1.86). Catalysed by ketol-acid reductoisomerase: ilvC.
(9) (R)-2,3-Dihydroxy-3-methylpentanoate => (S)-3-Methyl-2-oxopentanoic acid. (R)-2,3-Dihydroxy-3-methylpentanoate <=> (S)-3-Methyl-2-oxopentanoic acid + H2O (R05070, EC 4.2.1.9). Catalysed by dihydroxy-acid dehydratase: ilvD.
(10) (S)-3-Methyl-2-oxopentanoic acid <=> L-Isoleucine. L-Isoleucine + 2-Oxoglutarate <=> (S)-3-Methyl-2-oxopentanoic acid + L-Glutamate (R02199, EC 2.6.1.42). Catalysed by branched-chain amino acid aminotransferase: ilvE.

## Threonine biosynthesis, aspartate => homoserine => threonine (module M00018, complete in this genome)
(1) L-Aspartate => 4-Phospho-L-aspartate. ATP + L-Aspartate <=> ADP + 4-Phospho-L-aspartate (R00480, EC 2.7.2.4). Catalysed by aspartate kinase: NDEV_0172, NDEV_2084.
(2) 4-Phospho-L-aspartate => L-Aspartate 4-semialdehyde. L-Aspartate 4-semialdehyde + Orthophosphate + NADP+ <=> 4-Phospho-L-aspartate + NADPH + H+ (R02291, EC 1.2.1.11). Catalysed by aspartate-semialdehyde dehydrogenase: asd (NDEV_1953).
(3) L-Aspartate 4-semialdehyde => L-Homoserine. L-Homoserine + NAD+ <=> L-Aspartate 4-semialdehyde + NADH + H+ (R01773, EC 1.1.1.3). Catalysed by homoserine dehydrogenase: hom (NDEV_0777). Alternatively: L-Homoserine + NADP+ <=> L-Aspartate 4-semialdehyde + NADPH + H+ (R01775, EC 1.1.1.3). Catalysed by homoserine dehydrogenase: hom.
(4) L-Homoserine => O-Phospho-L-homoserine. ATP + L-Homoserine <=> ADP + O-Phospho-L-homoserine (R01771, EC 2.7.1.39). Catalysed by homoserine kinase: thrB (NDEV_0059).
(5) O-Phospho-L-homoserine => L-Threonine. O-Phospho-L-homoserine + H2O <=> L-Threonine + Orthophosphate (R01466, EC 4.2.3.1). Catalysed by threonine synthase: NDEV_1045, thrC (NDEV_1912).

## Lysine biosynthesis, mediated by LysW, 2-aminoadipate => lysine (module M00031, complete in this genome)
(1) L-2-Aminoadipate => LysW-gamma-L-alpha-aminoadipate. L-2-Aminoadipate + alpha-Aminoadipate carrier protein LysW + ATP <=> LysW-gamma-L-alpha-aminoadipate + ADP + Orthophosphate (R09775, EC 6.3.2.43). Catalysed by [lysine-biosynthesis-protein LysW]---L-2-aminoadipate ligase: lysX (NDEV_1623), lysX (NDEV_1630).
(2) LysW-gamma-L-alpha-aminoadipate => LysW-gamma-L-alpha-aminoadipyl 6-phosphate. LysW-gamma-L-alpha-aminoadipate + ATP <=> LysW-gamma-L-alpha-aminoadipyl 6-phosphate + ADP (R09776, EC 2.7.2.17). Catalysed by [amino group carrier protein]-L-2-aminoadipate/L-glutamate 6-kinase: argB (NDEV_1625).
(3) LysW-gamma-L-alpha-aminoadipyl 6-phosphate => LysW-gamma-L-alpha-aminoadipate 6-semialdehyde. LysW-gamma-L-alpha-aminoadipyl 6-phosphate + NADPH + H+ <=> LysW-gamma-L-alpha-aminoadipate 6-semialdehyde + NADP+ + Orthophosphate (R09777, EC 1.2.1.103). Catalysed by [amino group carrier protein]-6-phospho-L-2-aminoadipate/5-phospho-L-glutamate reductase: argC (NDEV_1624).
(4) LysW-gamma-L-alpha-aminoadipate 6-semialdehyde => LysW-gamma-L-lysine. LysW-gamma-L-alpha-aminoadipate 6-semialdehyde + L-Glutamate <=> LysW-gamma-L-lysine + 2-Oxoglutarate (R09778, EC 2.6.1.118). Catalysed by [amino-group carrier protein]-gamma-(L-lysyl/L-ornithyl)-L-glutamate aminotransferase: argD (NDEV_1626).
(5) LysW-gamma-L-lysine => L-Lysine. LysW-gamma-L-lysine + H2O <=> L-Lysine + alpha-Aminoadipate carrier protein LysW (R09779, EC 3.5.1.130). Catalysed by [amino group carrier protein]-lysine/ornithine hydrolase: NDEV_1631.

## Citrate cycle, first carbon oxidation, oxaloacetate => 2-oxoglutarate (module M00010, complete in this genome)
(1) Oxaloacetate + Acetyl-CoA => Citrate. Citrate + CoA <=> Acetyl-CoA + H2O + Oxaloacetate (R00351, EC 2.3.3.1, 2.3.3.5). Catalysed by citrate synthase: gltA (NDEV_0894).
(2) Citrate => Isocitrate. Citrate <=> cis-Aconitate + H2O (R01325, EC 4.2.1.3). Catalysed by aconitate hydratase: aco (NDEV_1748). Then: Isocitrate <=> cis-Aconitate + H2O (R01900, EC 4.2.1.3). Catalysed by aconitate hydratase: aco. Alternatively: Citrate <=> Isocitrate (R01324, EC 4.2.1.3). Catalysed by aconitate hydratase: aco.
(3) Isocitrate => 2-Oxoglutarate. Isocitrate + NAD+ <=> 2-Oxoglutarate + CO2 + NADH + H+ (R00709, EC 1.1.1.41). Catalysed by isocitrate dehydrogenase (NAD+): icd (NDEV_1658).

## Arginine biosynthesis, ornithine => arginine (module M00844, complete in this genome)
(1) Carbamoyl phosphate + L-Ornithine => L-Citrulline. Carbamoyl phosphate + L-Ornithine <=> Orthophosphate + L-Citrulline (R01398, EC 2.1.3.3). Catalysed by ornithine carbamoyltransferase: argF (NDEV_0344).
(2) L-Citrulline + L-Aspartate => N-(L-Arginino)succinate. ATP + L-Citrulline + L-Aspartate <=> AMP + Diphosphate + N-(L-Arginino)succinate (R01954, EC 6.3.4.5). Catalysed by argininosuccinate synthase: argG (NDEV_1621).
(3) N-(L-Arginino)succinate => L-Arginine + Fumarate. N-(L-Arginino)succinate <=> Fumarate + L-Arginine (R01086, EC 4.3.2.1). Catalysed by argininosuccinate lyase: argH (NDEV_1842).

## Histidine biosynthesis, PRPP => histidine (module M00026, partly present)
(1) 5-Phospho-alpha-D-ribose 1-diphosphate => 1-(5-Phospho-D-ribosyl)-ATP. 1-(5-Phospho-D-ribosyl)-ATP + Diphosphate <=> ATP + 5-Phospho-alpha-D-ribose 1-diphosphate (R01071, EC 2.4.2.17). Catalysed by ATP phosphoribosyltransferase: hisG (NDEV_1922).
(2) 1-(5-Phospho-D-ribosyl)-ATP => Phosphoribosyl-AMP. Reaction R04035. No gene is listed for this step.
(3) Phosphoribosyl-AMP => 5-(5-Phospho-D-ribosylaminoformimino)-1-(5-phosphoribosyl)-imidazole-4-carboxamide. Phosphoribosyl-AMP + H2O <=> 5-(5-Phospho-D-ribosylaminoformimino)-1-(5-phosphoribosyl)-imidazole-4-carboxamide (R04037, EC 3.5.4.19). Catalysed by phosphoribosyl-AMP cyclohydrolase: hisI (NDEV_1914).
(4) 5-(5-Phospho-D-ribosylaminoformimino)-1-(5-phosphoribosyl)-imidazole-4-carboxamide <=> N-(5'-Phospho-D-1'-ribulosylformimino)-5-amino-1-(5''-phospho-D-ribosyl)-4-imidazolecarboxamide (R04640, EC 5.3.1.16). Catalysed by phosphoribosylformimino-5-aminoimidazole carboxamide ribotide isomerase: hisA (NDEV_1916).
(5) N-(5'-Phospho-D-1'-ribulosylformimino)-5-amino-1-(5''-phospho-D-ribosyl)-4-imidazolecarboxamide => D-erythro-1-(Imidazol-4-yl)glycerol 3-phosphate. N-(5'-Phospho-D-1'-ribulosylformimino)-5-amino-1-(5''-phospho-D-ribosyl)-4-imidazolecarboxamide + L-Glutamine <=> D-erythro-1-(Imidazol-4-yl)glycerol 3-phosphate + 1-(5'-Phosphoribosyl)-5-amino-4-imidazolecarboxamide + L-Glutamate (R04558, EC 4.3.2.10). Catalysed by imidazole glycerol-phosphate synthase subunit HisF: hisF (NDEV_1915); imidazole glycerol-phosphate synthase subunit HisH: hisH (NDEV_1917).
(6) D-erythro-1-(Imidazol-4-yl)glycerol 3-phosphate => 3-(Imidazol-4-yl)-2-oxopropyl phosphate. D-erythro-1-(Imidazol-4-yl)glycerol 3-phosphate <=> 3-(Imidazol-4-yl)-2-oxopropyl phosphate + H2O (R03457, EC 4.2.1.19). Catalysed by imidazoleglycerol-phosphate dehydratase: hisB (NDEV_1918).
(7) 3-(Imidazol-4-yl)-2-oxopropyl phosphate => L-Histidinol phosphate. L-Histidinol phosphate + 2-Oxoglutarate <=> 3-(Imidazol-4-yl)-2-oxopropyl phosphate + L-Glutamate (R03243, EC 2.6.1.9). Catalysed by histidinol-phosphate aminotransferase: hisC (NDEV_1920).
(8) L-Histidinol phosphate => L-Histidinol. Reaction R03013. No gene is listed for this step.
(9) L-Histidinol => L-Histidinal. L-Histidinol + NAD+ <=> L-Histidinal + NADH + H+ (R03012, EC 1.1.1.23). Catalysed by histidinol dehydrogenase: hisD (NDEV_1921).
(10) L-Histidinal => L-Histidine. L-Histidinal + H2O + NAD+ <=> L-Histidine + NADH + H+ (R01163, EC 1.1.1.23). Catalysed by histidinol dehydrogenase: hisD.

## Glycolysis, core module involving three-carbon compounds (module M00002, partly present)
(1) Glycerone phosphate <=> D-Glyceraldehyde 3-phosphate. D-Glyceraldehyde 3-phosphate <=> Glycerone phosphate (R01015, EC 5.3.1.1). Catalysed by triosephosphate isomerase (TIM): tpiA (NDEV_0827).
(2) D-Glyceraldehyde 3-phosphate <=> 3-Phospho-D-glyceroyl phosphate. D-Glyceraldehyde 3-phosphate + Orthophosphate + NAD+ <=> 3-Phospho-D-glyceroyl phosphate + NADH + H+ (R01061, EC 1.2.1.59). Catalysed by glyceraldehyde-3-phosphate dehydrogenase (NAD(P)+) (phosphorylating): gap (NDEV_1047). Alternatively: D-Glyceraldehyde 3-phosphate + Orthophosphate + NADP+ <=> 3-Phospho-D-glyceroyl phosphate + NADPH + H+ (R01063, EC 1.2.1.59). Catalysed by glyceraldehyde-3-phosphate dehydrogenase (NAD(P)+) (phosphorylating): gap.
(3) 3-Phospho-D-glyceroyl phosphate <=> 3-Phospho-D-glycerate. ATP + 3-Phospho-D-glycerate <=> ADP + 3-Phospho-D-glyceroyl phosphate (R01512, EC 2.7.2.3). Catalysed by phosphoglycerate kinase: pgk (NDEV_0454).
(4) 3-Phospho-D-glycerate <=> 2-Phospho-D-glycerate. 2-Phospho-D-glycerate <=> 3-Phospho-D-glycerate (R01518, EC 5.4.2.11, 5.4.2.12). Catalysed by 2,3-bisphosphoglycerate-dependent phosphoglycerate mutase: gpmB (NDEV_0242); 2,3-bisphosphoglycerate-independent phosphoglycerate mutase: apmG (NDEV_0528).
(5) 2-Phospho-D-glycerate <=> Phosphoenolpyruvate. 2-Phospho-D-glycerate <=> Phosphoenolpyruvate + H2O (R00658, EC 4.2.1.11). Catalysed by enolase 1/2/3: eno (NDEV_0284).
(6) Phosphoenolpyruvate => Pyruvate. Reaction R00200. No gene is listed for this step.

## Tryptophan biosynthesis, chorismate => tryptophan (module M00023, partly present)
(1) Chorismate => Anthranilate. Chorismate + Ammonia <=> Anthranilate + Pyruvate + H2O (R00985, EC 4.1.3.27). Catalysed by anthranilate synthase component I: trpE (NDEV_1128); anthranilate synthase component II: trpE(G (NDEV_1129). Alternatively: Chorismate + L-Glutamine <=> Anthranilate + Pyruvate + L-Glutamate (R00986, EC 4.1.3.27). Catalysed by anthranilate synthase component I: trpE; anthranilate synthase component II: trpE(G.
(2) Anthranilate => N-(5-Phospho-D-ribosyl)anthranilate. N-(5-Phospho-D-ribosyl)anthranilate + Diphosphate <=> Anthranilate + 5-Phospho-alpha-D-ribose 1-diphosphate (R01073, EC 2.4.2.18). Catalysed by anthranilate phosphoribosyltransferase: trpD (NDEV_1130).
(3) N-(5-Phospho-D-ribosyl)anthranilate => 1-(2-Carboxyphenylamino)-1-deoxy-D-ribulose 5-phosphate. Reaction R03509. No gene is listed for this step.
(4) 1-(2-Carboxyphenylamino)-1-deoxy-D-ribulose 5-phosphate => Indoleglycerol phosphate. 1-(2-Carboxyphenylamino)-1-deoxy-D-ribulose 5-phosphate <=> Indoleglycerol phosphate + CO2 + H2O (R03508, EC 4.1.1.48). Catalysed by indole-3-glycerol phosphate synthase: trpC (NDEV_1131).
(5) Indoleglycerol phosphate => L-Tryptophan. L-Serine + Indoleglycerol phosphate <=> L-Tryptophan + D-Glyceraldehyde 3-phosphate + H2O (R02722, EC 4.2.1.20). Catalysed by tryptophan synthase alpha chain: trpA (NDEV_1133); tryptophan synthase beta chain: trpB (NDEV_1132).

## Shikimate pathway, phosphoenolpyruvate + erythrose-4P => chorismate (module M00022, partly present)
(1) Phosphoenolpyruvate + D-Erythrose 4-phosphate => 2-Dehydro-3-deoxy-D-arabino-heptonate 7-phosphate. Reaction R01826. No gene is listed for this step.
(2) 2-Dehydro-3-deoxy-D-arabino-heptonate 7-phosphate => 3-Dehydroquinate. Reaction R03083. No gene is listed for this step.
(3) 3-Dehydroquinate => 3-Dehydroshikimate. 3-Dehydroquinate <=> 3-Dehydroshikimate + H2O (R03084, EC 4.2.1.10). Catalysed by 3-dehydroquinate dehydratase I: aroD (NDEV_0547).
(4) 3-Dehydroshikimate => Shikimate. Reaction R02413. No gene is listed for this step.
(5) Shikimate => Shikimate 3-phosphate. ATP + Shikimate <=> ADP + Shikimate 3-phosphate (R02412, EC 2.7.1.71). Catalysed by shikimate kinase: aroK (NDEV_0542).
(6) Shikimate 3-phosphate => 5-O-(1-Carboxyvinyl)-3-phosphoshikimate. Phosphoenolpyruvate + Shikimate 3-phosphate <=> Orthophosphate + 5-O-(1-Carboxyvinyl)-3-phosphoshikimate (R03460, EC 2.5.1.19). Catalysed by 3-phosphoshikimate 1-carboxyvinyltransferase: aroA (NDEV_0541).
(7) 5-O-(1-Carboxyvinyl)-3-phosphoshikimate => Chorismate. 5-O-(1-Carboxyvinyl)-3-phosphoshikimate <=> Chorismate + Orthophosphate (R01714, EC 4.2.3.5). Catalysed by chorismate synthase: aroC (NDEV_0540).

## Pentose phosphate pathway, non-oxidative phase, fructose-6P => ribose-5P (module M00007, partly present)
(1) D-Fructose 6-phosphate + D-Glyceraldehyde 3-phosphate <=> D-Erythrose 4-phosphate + D-Xylulose 5-phosphate (R01067, EC 2.2.1.1). Catalysed by transketolase: tkt (NDEV_1805), rpe (NDEV_1806).
(2) D-Erythrose 4-phosphate + D-Fructose 6-phosphate <=> Sedoheptulose 7-phosphate + D-Glyceraldehyde 3-phosphate. Sedoheptulose 7-phosphate + D-Glyceraldehyde 3-phosphate <=> D-Erythrose 4-phosphate + D-Fructose 6-phosphate (R08575, EC 2.2.1.2). Catalysed by transaldolase: tal (NDEV_1804).
(3) Sedoheptulose 7-phosphate + D-Glyceraldehyde 3-phosphate <=> D-Ribose 5-phosphate + D-Xylulose 5-phosphate (R01641, EC 2.2.1.1). Catalysed by transketolase: tkt, rpe.
(4) D-Xylulose 5-phosphate <=> D-Ribulose 5-phosphate. Reaction R01529. No gene is listed for this step.
(5) D-Ribulose 5-phosphate <=> D-Ribose 5-phosphate. D-Ribose 5-phosphate <=> D-Ribulose 5-phosphate (R01056, EC 5.3.1.6). Catalysed by ribose 5-phosphate isomerase A: rpiA (NDEV_1897).

## Ornithine biosynthesis, mediated by LysW, glutamate => ornithine (module M00763, partly present)
(1) L-Glutamate => LysW-L-glutamate. Reaction R10929. No gene is listed for this step.
(2) LysW-L-glutamate => LysW-L-glutamyl 5-phosphate. LysW-L-glutamate + ATP <=> LysW-L-glutamyl 5-phosphate + ADP (R10930, EC 2.7.2.19). Catalysed by [amino group carrier protein]-L-2-aminoadipate/L-glutamate 6-kinase: argB.
(3) LysW-L-glutamyl 5-phosphate => LysW-L-glutamate 5-semialdehyde. LysW-L-glutamyl 5-phosphate + NADPH + H+ <=> LysW-L-glutamate 5-semialdehyde + NADP+ + Orthophosphate (R10931, EC 1.2.1.106). Catalysed by [amino group carrier protein]-6-phospho-L-2-aminoadipate/5-phospho-L-glutamate reductase: argC.
(4) LysW-L-glutamate 5-semialdehyde => LysW-L-ornithine. LysW-L-glutamate 5-semialdehyde + L-Glutamate <=> LysW-L-ornithine + 2-Oxoglutarate (R10932, EC 2.6.1.-). Catalysed by [amino-group carrier protein]-gamma-(L-lysyl/L-ornithyl)-L-glutamate aminotransferase: argD.
(5) LysW-L-ornithine => L-Ornithine. LysW-L-ornithine + H2O <=> L-Ornithine + alpha-Aminoadipate carrier protein LysW (R10933, EC 3.5.1.132). Catalysed by [amino group carrier protein]-lysine/ornithine hydrolase: NDEV_1631.

## Isoleucine biosynthesis, pyruvate => 2-oxobutanoate (module M00535, partly present)
(1) Pyruvate => (R)-2-Methylmalate. Reaction R07399. No gene is listed for this step.
(2) (R)-2-Methylmalate => 2-Methylmaleate. (R)-2-Methylmalate <=> 2-Methylmaleate + H2O (R03896, EC 4.2.1.35). Catalysed by 3-isopropylmalate/(R)-2-methylmalate dehydratase large subunit: leuC (NDEV_0376), leuC (NDEV_0378); 3-isopropylmalate/(R)-2-methylmalate dehydratase small subunit: leuD (NDEV_0377), leuD (NDEV_0379).
(3) 2-Methylmaleate => D-erythro-3-Methylmalate. 2-Methylmaleate + H2O <=> D-erythro-3-Methylmalate (R03898, EC 4.2.1.35). Catalysed by 3-isopropylmalate/(R)-2-methylmalate dehydratase large subunit: leuC; 3-isopropylmalate/(R)-2-methylmalate dehydratase small subunit: leuD.
(4) D-erythro-3-Methylmalate => 2-Oxobutanoate. 2-Oxobutanoate + CO2 + NADH + H+ <=> D-erythro-3-Methylmalate + NAD+ (R00994, EC 1.1.1.85). Catalysed by 3-isopropylmalate dehydrogenase: leuB (NDEV_1174).

## Serine biosynthesis, glycerate-3P => serine (module M00020, partly present)
(1) 3-Phospho-D-glycerate <=> 3-Phosphonooxypyruvate. 3-Phospho-D-glycerate + NAD+ <=> 3-Phosphonooxypyruvate + NADH + H+ (R01513, EC 1.1.1.95). Catalysed by D-3-phosphoglycerate dehydrogenase / 2-oxoglutarate reductase: NDEV_1605.
(2) 3-Phosphonooxypyruvate <=> O-Phospho-L-serine. Reaction R04173. No gene is listed for this step.
(3) O-Phospho-L-serine => L-Serine. O-Phospho-L-serine + H2O <=> L-Serine + Orthophosphate (R00582, EC 3.1.3.3). Catalysed by phosphoserine phosphatase: NDEV_0751.

## Further reactions
L-Homocysteine => L-Methionine. 5-Methyltetrahydrofolate + L-Homocysteine <=> Tetrahydrofolate + L-Methionine (R00946, EC 2.1.1.13). Catalysed by 5-methyltetrahydrofolate--homocysteine methyltransferase: NDEV_1613, NDEV_1614.
L-Threonine => 2-Oxobutanoate. L-Threonine <=> 2-Oxobutanoate + Ammonia (R00996, EC 4.3.1.19). Catalysed by threonine dehydratase: ilvA (NDEV_1086).
L-Methionine => S-Adenosyl-L-methionine. Orthophosphate + Diphosphate + S-Adenosyl-L-methionine <=> ATP + L-Methionine + H2O (R00177, EC 2.5.1.6). Catalysed by S-adenosylmethionine synthetase: metK (NDEV_0115).
D-Fructose 1,6-bisphosphate <=> D-Glyceraldehyde 3-phosphate. D-Fructose 1,6-bisphosphate <=> Glycerone phosphate + D-Glyceraldehyde 3-phosphate (R01068, EC 4.1.2.13). Catalysed by fructose 1,6-bisphosphate aldolase/phosphatase: fbp (NDEV_1055); fructose-bisphosphate aldolase / 2-amino-3,7-dideoxy-D-threo-hept-6-ulosonate synthase: aroA (NDEV_0554).
Phenylpyruvate => L-Phenylalanine. L-Phenylalanine + 2-Oxoglutarate <=> Phenylpyruvate + L-Glutamate (R00694, EC 2.6.1.1, 2.6.1.9). Catalysed by aspartate aminotransferase: aspC2 (NDEV_0539); histidinol-phosphate aminotransferase: hisC.
Prephenate => 3-(4-Hydroxyphenyl)pyruvate. Prephenate + NAD+ <=> 3-(4-Hydroxyphenyl)pyruvate + CO2 + NADH + H+ (R01728, EC 1.3.1.12). Catalysed by prephenate dehydrogenase: tyrA (NDEV_0538).
3-(4-Hydroxyphenyl)pyruvate => L-Tyrosine. L-Tyrosine + 2-Oxoglutarate <=> 3-(4-Hydroxyphenyl)pyruvate + L-Glutamate (R00734, EC 2.6.1.1, 2.6.1.9). Catalysed by aspartate aminotransferase: aspC2; histidinol-phosphate aminotransferase: hisC.
O-Acetyl-L-serine + Hydrogen sulfide => L-Cysteine. O-Acetyl-L-serine + Hydrogen sulfide <=> L-Cysteine + Acetate (R00897, EC 2.5.1.47). Catalysed by cysteine synthase: NDEV_0019.
D-Ribose 5-phosphate => 5-Phospho-alpha-D-ribose 1-diphosphate. ATP + D-Ribose 5-phosphate <=> AMP + 5-Phospho-alpha-D-ribose 1-diphosphate (R01049, EC 2.7.6.1). Catalysed by ribose-phosphate pyrophosphokinase: prs (NDEV_0031).
3-Methyl-2-oxobutanoic acid => alpha-Isopropylmalate. alpha-Isopropylmalate + CoA <=> Acetyl-CoA + 3-Methyl-2-oxobutanoic acid + H2O (R01213, EC 2.3.3.13). Catalysed by 2-isopropylmalate synthase: leuA (NDEV_1173).
alpha-Isopropylmalate => (2R,3S)-3-Isopropylmalate. (2R,3S)-3-Isopropylmalate <=> alpha-Isopropylmalate (R10170, EC 4.2.1.33). Catalysed by 3-isopropylmalate/(R)-2-methylmalate dehydratase large subunit: leuC; 3-isopropylmalate/(R)-2-methylmalate dehydratase small subunit: leuD.
(2R,3S)-3-Isopropylmalate => 4-Methyl-2-oxopentanoate. (2R,3S)-3-Isopropylmalate + NAD+ <=> 4-Methyl-2-oxopentanoate + CO2 + NADH + H+ (R10052, EC 1.1.1.85). Catalysed by 3-isopropylmalate dehydrogenase: leuB.
L-Aspartate <=> Oxaloacetate. L-Aspartate + 2-Oxoglutarate <=> Oxaloacetate + L-Glutamate (R00355, EC 2.6.1.1). Catalysed by aspartate aminotransferase: aspC2.
L-Aspartate => L-Asparagine. ATP + L-Aspartate + L-Glutamine + H2O <=> AMP + Diphosphate + L-Asparagine + L-Glutamate (R00578, EC 6.3.5.4). Catalysed by asparagine synthase (glutamine-hydrolysing): NDEV_0795, NDEV_1740.
L-Glutamate => L-Glutamine. ATP + L-Glutamate + Ammonia <=> ADP + Orthophosphate + L-Glutamine (R00253, EC 6.3.1.2). Catalysed by glutamine synthetase: glnA (NDEV_0011), glnA (NDEV_0397).
Glycine <=> L-Serine. 5,10-Methylenetetrahydrofolate + Glycine + H2O <=> Tetrahydrofolate + L-Serine (R00945, EC 2.1.2.1). Catalysed by glycine hydroxymethyltransferase: glyA (NDEV_0008).
L-Serine => Pyruvate. L-Serine <=> Pyruvate + Ammonia (R00220, EC 4.3.1.19). Catalysed by threonine dehydratase: ilvA.
O-Phospho-L-serine => L-Cysteine. O-Phospho-L-serine + Hydrogen sulfide <=> L-Cysteine + Orthophosphate (R07274, EC 2.5.1.47). Catalysed by cysteine synthase: NDEV_0019.
O-Acetyl-L-serine => S-Sulfo-L-cysteine. O-Acetyl-L-serine + Thiosulfate <=> S-Sulfo-L-cysteine + Acetate (R03132, EC 2.5.1.144). Catalysed by S-sulfo-L-cysteine synthase (O-acetyl-L-serine-dependent): cysM (NDEV_0755).
L-Histidinol => L-Histidine. L-Histidinol + 2 NAD+ + H2O <=> L-Histidine + 2 NADH + 2 H+ (R01158, EC 1.1.1.23). Catalysed by histidinol dehydrogenase: hisD.
L-Leucine <=> 4-Methyl-2-oxopentanoate. L-Leucine + 2-Oxoglutarate <=> 4-Methyl-2-oxopentanoate + L-Glutamate (R01090, EC 2.6.1.42). Catalysed by branched-chain amino acid aminotransferase: ilvE.

## Modules complete in this genome
Valine/isoleucine biosynthesis, pyruvate => valine / 2-oxobutanoate => isoleucine (M00019)
Lysine biosynthesis, mediated by LysW, 2-aminoadipate => lysine (M00031)
Citrate cycle, first carbon oxidation, oxaloacetate => 2-oxoglutarate (M00010)
PRPP biosynthesis, ribose-5P => PRPP (M00005)
Threonine biosynthesis, aspartate => homoserine => threonine (M00018)
Isoleucine biosynthesis, threonine => 2-oxobutanoate => isoleucine (M00570)
Leucine biosynthesis, 2-oxoisovalerate => 2-oxoisocaproate (M00432)
Arginine biosynthesis, ornithine => arginine (M00844)
